# Biosynthesis of secondary metabolites - Plantibacter sp. PA-3-X8 (part 2 of 3)
KEGG pathway plap01110
Organism: Plantibacter sp. PA-3-X8 (Prokaryotes > Bacteria > Actinomycetota > Plantibacter)
Derived from the reference map by orthology, which does not show that the pathway is active here.
Only part of this genome's gene assignments is listed here.

Shikimate pathway, phosphoenolpyruvate + erythrose-4P => chorismate (module M00022, partly present)
1) Phosphoenolpyruvate + D-Erythrose 4-phosphate <=> 2-Dehydro-3-deoxy-D-arabino-heptonate 7-phosphate. Phosphoenolpyruvate + D-Erythrose 4-phosphate + H2O <=> 2-Dehydro-3-deoxy-D-arabino-heptonate 7-phosphate + Orthophosphate (R01826, EC 2.5.1.54). Catalysed by 3-deoxy-7-phosphoheptulonate synthase: EAO79_14645.
2) 2-Dehydro-3-deoxy-D-arabino-heptonate 7-phosphate <=> 3-Dehydroquinate. 2-Dehydro-3-deoxy-D-arabino-heptonate 7-phosphate <=> 3-Dehydroquinate + Orthophosphate (R03083, EC 4.2.3.4). Catalysed by 3-dehydroquinate synthase: EAO79_13870.
3) 3-Dehydroquinate <=> 3-Dehydroshikimate. 3-Dehydroquinate <=> 3-Dehydroshikimate + H2O (R03084, EC 4.2.1.10). Catalysed by 3-dehydroquinate dehydratase II: EAO79_13875.
4) 3-Dehydroshikimate <=> Shikimate. Reaction R02413.
5) Shikimate <=> Shikimate 3-phosphate. ATP + Shikimate <=> ADP + Shikimate 3-phosphate (R02412, EC 2.7.1.71). Catalysed by shikimate kinase: EAO79_13865.
6) Shikimate 3-phosphate <=> 5-O-(1-Carboxyvinyl)-3-phosphoshikimate. Phosphoenolpyruvate + Shikimate 3-phosphate <=> Orthophosphate + 5-O-(1-Carboxyvinyl)-3-phosphoshikimate (R03460, EC 2.5.1.19). Catalysed by 3-phosphoshikimate 1-carboxyvinyltransferase: aroA (EAO79_16500).
7) 5-O-(1-Carboxyvinyl)-3-phosphoshikimate <=> Chorismate. 5-O-(1-Carboxyvinyl)-3-phosphoshikimate <=> Chorismate + Orthophosphate (R01714, EC 4.2.3.5). Catalysed by chorismate synthase: EAO79_13860.

Tryptophan biosynthesis, chorismate => tryptophan (module M00023, partly present)
1) Chorismate <=> Anthranilate. Reaction R00985 or R00986.
2) Anthranilate <=> N-(5-Phospho-D-ribosyl)anthranilate. N-(5-Phospho-D-ribosyl)anthranilate + Diphosphate <=> Anthranilate + 5-Phospho-alpha-D-ribose 1-diphosphate (R01073, EC 2.4.2.18). Catalysed by anthranilate phosphoribosyltransferase: trpD (EAO79_14450).
3) N-(5-Phospho-D-ribosyl)anthranilate <=> 1-(2-Carboxyphenylamino)-1-deoxy-D-ribulose 5-phosphate (R03509, EC 5.3.1.24). Catalysed by phosphoribosylanthranilate isomerase: EAO79_00200; phosphoribosyl isomerase A: priA.
4) 1-(2-Carboxyphenylamino)-1-deoxy-D-ribulose 5-phosphate <=> Indoleglycerol phosphate. 1-(2-Carboxyphenylamino)-1-deoxy-D-ribulose 5-phosphate <=> Indoleglycerol phosphate + CO2 + H2O (R03508, EC 4.1.1.48). Catalysed by indole-3-glycerol phosphate synthase: trpC (EAO79_13995).
5) Indoleglycerol phosphate <=> L-Tryptophan. L-Serine + Indoleglycerol phosphate <=> L-Tryptophan + D-Glyceraldehyde 3-phosphate + H2O (R02722, EC 4.2.1.20). Catalysed by tryptophan synthase alpha chain: EAO79_14005; tryptophan synthase beta chain: trpB (EAO79_14000).

Trehalose biosynthesis, D-glucose-1P => trehalose (module M00565, partly present)
1) D-Glucose 1-phosphate <=> ADP-glucose. ATP + D-Glucose 1-phosphate <=> Diphosphate + ADP-glucose (R00948, EC 2.7.7.27). Catalysed by glucose-1-phosphate adenylyltransferase: EAO79_14245.
2) ADP-glucose <=> Amylose. Reaction R02421.
3) Amylose <=> Starch (R02110, EC 2.4.1.18). Catalysed by 1,4-alpha-glucan branching enzyme: glgB (EAO79_12200).
4) Starch <=> Maltodextrin. Starch + n H2O <=> (n+1) Maltodextrin (R11261, EC 3.2.1.68). Catalysed by isoamylase: glgX (EAO79_00495).
5) Maltodextrin <=> 1-alpha-D-[(1->4)-alpha-D-Glucosyl](n-1)-alpha-D-glucopyranoside (R01824, EC 5.4.99.15). Catalysed by (1->4)-alpha-D-glucan 1-alpha-D-glucosylmutase: treY (EAO79_00490).
6) 1-alpha-D-[(1->4)-alpha-D-Glucosyl](n-1)-alpha-D-glucopyranoside <=> alpha,alpha-Trehalose. Reaction R11256.

Phenylalanine biosynthesis, chorismate => phenylpyruvate => phenylalanine (module M00024, partly present)
1) Chorismate <=> Prephenate (R01715, EC 5.4.99.5). Catalysed by chorismate mutase: EAO79_07885.
2) Prephenate <=> Phenylpyruvate. Prephenate <=> Phenylpyruvate + H2O + CO2 (R01373, EC 4.2.1.51). Catalysed by prephenate dehydratase: pheA (EAO79_01885).
3) Phenylpyruvate <=> L-Phenylalanine. L-Phenylalanine + 2-Oxoglutarate <=> Phenylpyruvate + L-Glutamate (R00694, EC 2.6.1.1, 2.6.1.9). Catalysed by aspartate aminotransferase: EAO79_00365; histidinol-phosphate aminotransferase: EAO79_02780, EAO79_15380.

Further reactions
* OPC8-CoA <=> trans-2-Enoyl-OPC8-CoA. OPC8-CoA + FAD <=> trans-2-Enoyl-OPC8-CoA + FADH2 (R07888, EC 1.3.3.6). Catalysed by acyl-CoA oxidase: EAO79_08460.
* 3-Oxo-OPC8-CoA <=> OPC6-CoA. OPC6-CoA + Acetyl-CoA <=> CoA + 3-Oxo-OPC8-CoA (R07891, EC 2.3.1.16). Catalysed by acetyl-CoA acyltransferase: EAO79_02330, EAO79_13575.
* OPC6-CoA <=> trans-2-Enoyl-OPC6-CoA. OPC6-CoA + FAD <=> trans-2-Enoyl-OPC6-CoA + FADH2 (R07892, EC 1.3.3.6). Catalysed by acyl-CoA oxidase: EAO79_08460.
* 3-Oxo-OPC6-CoA <=> OPC4-CoA. OPC4-CoA + Acetyl-CoA <=> CoA + 3-Oxo-OPC6-CoA (R07895, EC 2.3.1.16). Catalysed by acetyl-CoA acyltransferase: EAO79_02330, EAO79_13575.
* OPC4-CoA <=> trans-2-Enoyl-OPC4-CoA. OPC4-CoA + FAD <=> trans-2-Enoyl-OPC4-CoA + FADH2 (R07896, EC 1.3.3.6). Catalysed by acyl-CoA oxidase: EAO79_08460.
* 3-Oxo-OPC4-CoA <=> (+)-7-Isojasmonic acid CoA. (+)-7-Isojasmonic acid CoA + Acetyl-CoA <=> CoA + 3-Oxo-OPC4-CoA (R07899, EC 2.3.1.16). Catalysed by acetyl-CoA acyltransferase: EAO79_02330, EAO79_13575.
* Geranylgeranyl diphosphate <=> Prephytoene diphosphate. 2 Geranylgeranyl diphosphate <=> Diphosphate + Prephytoene diphosphate (R02065, EC 2.5.1.32). Catalysed by 15-cis-phytoene synthase: EAO79_07290.
* Prephytoene diphosphate <=> 15-cis-Phytoene. Prephytoene diphosphate <=> Diphosphate + 15-cis-Phytoene (R04218, EC 2.5.1.32). Catalysed by 15-cis-phytoene synthase: EAO79_07290.
* (S)-3-Hydroxy-3-methylglutaryl-CoA <=> (R)-Mevalonate. (R)-Mevalonate + CoA + 2 NAD+ <=> (S)-3-Hydroxy-3-methylglutaryl-CoA + 2 NADH + 2 H+ (R02081, EC 1.1.1.88). Catalysed by hydroxymethylglutaryl-CoA reductase: EAO79_14980.
* Chorismate <=> 2-Amino-2-deoxyisochorismate. 2-Amino-2-deoxyisochorismate + L-Glutamate <=> Chorismate + L-Glutamine (R08956, EC 2.6.1.86). Catalysed by 2-amino-4-deoxychorismate synthase: EAO79_11405.
* (1R,10aS)-1,4,10,10a-Tetrahydrophenazine-1-carboxylate <=> (10aS)-10,10a-Dihydrophenazine-1-carboxylate. (1R,10aS)-1,4,10,10a-Tetrahydrophenazine-1-carboxylate + Oxygen <=> (10aS)-10,10a-Dihydrophenazine-1-carboxylate + Hydrogen peroxide (R11491, EC 1.10.3.16). Catalysed by dihydrophenazinedicarboxylate synthase: pdxH (EAO79_06655).
* 2-Phosphoglycolate <=> Glycolate. 2-Phosphoglycolate + H2O <=> Glycolate + Orthophosphate (R01334, EC 3.1.3.18). Catalysed by phosphoglycolate phosphatase: EAO79_04375, EAO79_13110.
* Glycolate + Oxygen <=> Glyoxylate + Hydrogen peroxide (R00475, EC 1.1.3.15). Catalysed by glycolate dehydrogenase FAD-linked subunit: EAO79_09805.
* Hydrogen peroxide <=> Oxygen. 2 Hydrogen peroxide <=> Oxygen + 2 H2O (R00009, EC 1.11.1.6). Catalysed by catalase: EAO79_03535.
* Glycine <=> L-Serine. 5,10-Methylenetetrahydrofolate + Glycine + H2O <=> Tetrahydrofolate + L-Serine (R00945, EC 2.1.2.1). Catalysed by glycine hydroxymethyltransferase: EAO79_09845.
* Glycine <=> Ammonia. Glycine + Tetrahydrofolate + NAD+ <=> 5,10-Methylenetetrahydrofolate + Ammonia + CO2 + NADH + H+ (R01221, EC 1.4.1.27). Catalysed by glycine cleavage system P protein (glycine dehydrogenase): gcvP (EAO79_11035); dihydrolipoyl dehydrogenase: lpdA (EAO79_13465); glycine cleavage system T protein (aminomethyltransferase): gcvT (EAO79_11025); glycine cleavage system H protein: gcvH (EAO79_11030).
* 2-Methoxy-6-all-trans-polyprenyl-1,4-benzoquinol <=> 5-Methoxy-2-methyl-3-(all-trans-polyprenyl)benzene-1,4-diol. S-Adenosyl-L-methionine + 2-Methoxy-6-all-trans-polyprenyl-1,4-benzoquinol <=> S-Adenosyl-L-homocysteine + 5-Methoxy-2-methyl-3-(all-trans-polyprenyl)benzene-1,4-diol (R09737, EC 2.1.1.201). Catalysed by demethylmenaquinone methyltransferase / 2-methoxy-6-polyprenyl-1,4-benzoquinol methylase: EAO79_00580.
* D-Fructose 6-phosphate <=> D-Mannose 6-phosphate. D-Mannose 6-phosphate <=> D-Fructose 6-phosphate (R00772, EC 5.3.1.8). Catalysed by mannose-6-phosphate isomerase: manA (EAO79_06485), manA (EAO79_16680), EAO79_17365.
* D-Mannose 6-phosphate <=> D-Mannose 1-phosphate (R01818, EC 5.4.2.8). Catalysed by phosphomannomutase: EAO79_17045.
* D-Mannose 1-phosphate <=> GDP-mannose. GTP + D-Mannose 1-phosphate <=> Diphosphate + GDP-mannose (R00885, EC 2.7.7.13). Catalysed by mannose-1-phosphate guanylyltransferase: EAO79_17115.
* L-Galactose <=> L-Galactono-1,4-lactone. L-Galactose + NAD+ <=> L-Galactono-1,4-lactone + NADH + H+ (R07675, EC 1.1.1.122). Catalysed by D-threo-aldose 1-dehydrogenase: EAO79_06435, EAO79_07380.
* Isopenicillin N <=> Penicillin N (R04147, EC 5.1.1.17). Catalysed by isopenicillin-N epimerase: EAO79_07900.
* Uroporphyrinogen III <=> Precorrin 2. 2 S-Adenosyl-L-methionine + Uroporphyrinogen III <=> 2 S-Adenosyl-L-homocysteine + Precorrin 2 (R03194, EC 2.1.1.107). Catalysed by uroporphyrin-III C-methyltransferase: cobA (EAO79_11930).
* Indoleglycerol phosphate <=> Indole. Indoleglycerol phosphate <=> Indole + D-Glyceraldehyde 3-phosphate (R02340, EC 4.2.1.20). Catalysed by tryptophan synthase alpha chain: EAO79_14005; tryptophan synthase beta chain: trpB.
* L-Methionine <=> S-Adenosyl-L-methionine. Orthophosphate + Diphosphate + S-Adenosyl-L-methionine <=> ATP + L-Methionine + H2O (R00177, EC 2.5.1.6). Catalysed by S-adenosylmethionine synthetase: EAO79_13940.
* 2-Dehydropantoate <=> (R)-Pantoate. (R)-Pantoate + NADP+ <=> 2-Dehydropantoate + NADPH + H+ (R02472, EC 1.1.1.169). Catalysed by 2-dehydropantoate 2-reductase: EAO79_01345, EAO79_06145.
* L-Arogenate <=> L-Phenylalanine. L-Arogenate <=> L-Phenylalanine + H2O + CO2 (R00691, EC 4.2.1.51). Catalysed by prephenate dehydratase: pheA.
* trans,trans-Farnesyl diphosphate <=> di-trans,poly-cis-Undecaprenyl diphosphate. trans,trans-Farnesyl diphosphate + 8 Isopentenyl diphosphate <=> di-trans,poly-cis-Undecaprenyl diphosphate + 8 Diphosphate (R06447, EC 2.5.1.31). Catalysed by undecaprenyl diphosphate synthase: EAO79_12855.
* Acyl-carrier protein + Malonyl-CoA <=> Malonyl-[acyl-carrier protein]. Malonyl-CoA + Acyl-carrier protein <=> CoA + Malonyl-[acyl-carrier protein] (R01626, EC 2.3.1.39). Catalysed by [acyl-carrier-protein] S-malonyltransferase: EAO79_12940.
* Acetyl-CoA <=> Malonyl-CoA. ATP + Acetyl-CoA + HCO3- <=> ADP + Orthophosphate + Malonyl-CoA (R00742, EC 6.4.1.2). Catalysed by acetyl-CoA/propionyl-CoA/long-chain acyl-CoA carboxylase, biotin carboxylase, biotin carboxyl carrier protein: EAO79_17025.
* Acetaldehyde <=> Acetate. Acetaldehyde + NAD+ + H2O <=> Acetate + NADH + H+ (R00710, EC 1.2.1.3). Catalysed by aldehyde dehydrogenase (NAD+): EAO79_10695, EAO79_15825.
* Acetate <=> Acetyl-CoA. ATP + Acetate + CoA <=> AMP + Diphosphate + Acetyl-CoA (R00235, EC 6.2.1.1). Catalysed by acetyl-CoA synthetase: acs (EAO79_07580), acs (EAO79_18260).
* Propanoyl-CoA + Acetyl-CoA <=> 2-Methylacetoacetyl-CoA. Propanoyl-CoA + Acetyl-CoA <=> CoA + 2-Methylacetoacetyl-CoA (R00927, EC 2.3.1.16). Catalysed by acetyl-CoA acyltransferase: EAO79_02330, EAO79_13575.
* cis-beta-D-Glucosyl-2-hydroxycinnamate <=> cis-2-Hydroxycinnamate. cis-beta-D-Glucosyl-2-hydroxycinnamate + H2O <=> cis-2-Hydroxycinnamate + D-Glucose (R04998, EC 3.2.1.21). Catalysed by beta-glucosidase: EAO79_03165, EAO79_03220, EAO79_04730, EAO79_06905, EAO79_07505, EAO79_17450, EAO79_17955; beta-glucosidase: EAO79_01925, EAO79_07345.
* Acetaldehyde <=> Acetate. Acetaldehyde + NADP+ + H2O <=> Acetate + NADPH + H+ (R00711, EC 1.2.1.-). Catalysed by aldehyde dehydrogenase: EAO79_15785.
* Malonyl-CoA <=> Dodecanoyl-[acyl-carrier protein]. Malonyl-CoA + Acetyl-CoA <=> Dodecanoyl-[acyl-carrier protein] (R11671). Catalysed by 3-oxoacyl-[acyl-carrier protein] reductase: EAO79_14235, EAO79_17540; [acyl-carrier-protein] S-malonyltransferase: EAO79_12940.
* L-Aspartate <=> Oxaloacetate. L-Aspartate + 2-Oxoglutarate <=> Oxaloacetate + L-Glutamate (R00355, EC 2.6.1.1). Catalysed by aspartate aminotransferase: EAO79_00365.
* Phosphoenolpyruvate + Glycerone <=> Pyruvate + Glycerone phosphate (R01012, EC 2.7.1.121). Catalysed by phosphoenolpyruvate---glycerone phosphotransferase subunit DhaK: dhaK (EAO79_14445).
* Pyruvate <=> Phosphoenolpyruvate. ATP + Pyruvate <=> ADP + Phosphoenolpyruvate (R00200, EC 2.7.1.40). Catalysed by pyruvate kinase: pyk (EAO79_14025).
* Pyruvate <=> Acetyl-CoA. Pyruvate + CoA + NAD+ <=> Acetyl-CoA + CO2 + NADH + H+ (R00209, EC 1.2.1.104). Catalysed by pyruvate dehydrogenase E1 component: aceE (EAO79_12950); dihydrolipoyl dehydrogenase: lpdA; pyruvate dehydrogenase E2 component (dihydrolipoyllysine-residue acetyltransferase): EAO79_13460.
* Oxaloacetate <=> Phosphoenolpyruvate. GTP + Oxaloacetate <=> GDP + Phosphoenolpyruvate + CO2 (R00431, EC 4.1.1.32). Catalysed by phosphoenolpyruvate carboxykinase (GTP): EAO79_17220.
* Oxaloacetate <=> Phosphoenolpyruvate. ITP + Oxaloacetate <=> IDP + Phosphoenolpyruvate + CO2 (R00726, EC 4.1.1.32). Catalysed by phosphoenolpyruvate carboxykinase (GTP): EAO79_17220.
* Dopamine <=> 3,4-Dihydroxyphenylacetaldehyde. Dopamine + H2O + Oxygen <=> 3,4-Dihydroxyphenylacetaldehyde + Ammonia + Hydrogen peroxide (R04300, EC 1.4.3.21). Catalysed by primary-amine oxidase: EAO79_03620.
* L-Tyrosine <=> 3-(4-Hydroxyphenyl)pyruvate. L-Tyrosine + 2-Oxoglutarate <=> 3-(4-Hydroxyphenyl)pyruvate + L-Glutamate (R00734, EC 2.6.1.1, 2.6.1.9). Catalysed by aspartate aminotransferase: EAO79_00365; histidinol-phosphate aminotransferase: EAO79_02780, EAO79_15380.
* Isopentenyl diphosphate + Geranyl diphosphate <=> 2-cis,6-trans-Farnesyl diphosphate. Geranyl diphosphate + Isopentenyl diphosphate <=> 2-cis,6-trans-Farnesyl diphosphate + Diphosphate (R08528, EC 2.5.1.68). Catalysed by short-chain Z-isoprenyl diphosphate synthase: EAO79_10870.
* Dimethylallyl diphosphate <=> tRNA containing 6-isopentenyladenosine. Dimethylallyl diphosphate + tRNA adenine <=> Diphosphate + tRNA containing 6-isopentenyladenosine (R01122, EC 2.5.1.75). Catalysed by tRNA dimethylallyltransferase: miaA (EAO79_15430).
* Dimethylallyl diphosphate <=> 1-Hydroxy-2-methyl-2-butenyl 4-diphosphate. Dimethylallyl diphosphate + 2 Oxidized ferredoxin + H2O <=> 1-Hydroxy-2-methyl-2-butenyl 4-diphosphate + 2 Reduced ferredoxin + 2 H+ (R08210, EC 1.17.7.4). Catalysed by 4-hydroxy-3-methylbut-2-en-1-yl diphosphate reductase: EAO79_10915.
* Menaquinone <=> Menaquinol. Menaquinone + H+ + NADH <=> Menaquinol + NAD+ (R02964, EC 1.6.5.2). Catalysed by NAD(P)H dehydrogenase (quinone): EAO79_03495, EAO79_04790; NAD(P)H dehydrogenase (quinone): EAO79_01630, EAO79_06130, EAO79_08045.
* (1R,6R)-1,4,5,5a,6,9-Hexahydrophenazine-1,6-dicarboxylate <=> (1R,10aS)-1,4,10,10a-Tetrahydrophenazine-1,6-dicarboxylate. (1R,6R)-1,4,5,5a,6,9-Hexahydrophenazine-1,6-dicarboxylate + Oxygen <=> (1R,10aS)-1,4,10,10a-Tetrahydrophenazine-1,6-dicarboxylate + Hydrogen peroxide (R11489, EC 1.10.3.16). Catalysed by dihydrophenazinedicarboxylate synthase: pdxH.
* (1R,10aS)-1,4,10,10a-Tetrahydrophenazine-1,6-dicarboxylate <=> (5aS)-5,5a-Dihydrophenazine-1,6-dicarboxylate. (1R,10aS)-1,4,10,10a-Tetrahydrophenazine-1,6-dicarboxylate + Oxygen <=> (5aS)-5,5a-Dihydrophenazine-1,6-dicarboxylate + Hydrogen peroxide (R11490, EC 1.10.3.16). Catalysed by dihydrophenazinedicarboxylate synthase: pdxH.
* Phylloquinol <=> Phylloquinone. Phylloquinone + NADH + H+ <=> Phylloquinol + NAD+ (R03816, EC 1.6.5.2). Catalysed by NAD(P)H dehydrogenase (quinone): EAO79_03495, EAO79_04790; NAD(P)H dehydrogenase (quinone): EAO79_01630, EAO79_06130, EAO79_08045.
* L-Valine <=> 3-Methyl-2-oxobutanoic acid. L-Valine + Pyruvate <=> 3-Methyl-2-oxobutanoic acid + L-Alanine (R01215, EC 2.6.1.66). Catalysed by alanine-synthesizing transaminase: EAO79_05125.
* L-Valine <=> 3-Methyl-2-oxobutanoic acid. L-Valine + H2O + NAD+ <=> 3-Methyl-2-oxobutanoic acid + Ammonia + NADH + H+ (R01434, EC 1.4.1.9). Catalysed by leucine dehydrogenase: EAO79_07680.
* L-Isoleucine <=> (S)-3-Methyl-2-oxopentanoic acid. L-Isoleucine + NAD+ + H2O <=> (S)-3-Methyl-2-oxopentanoic acid + Ammonia + NADH + H+ (R02196, EC 1.4.1.9). Catalysed by leucine dehydrogenase: EAO79_07680.
* 2-Oxoglutarate <=> Succinyl-CoA. 2-Oxoglutarate + CoA + NAD+ <=> Succinyl-CoA + CO2 + NADH + H+ (R08549, EC 1.2.1.105). Catalysed by dihydrolipoyl dehydrogenase: lpdA; multifunctional 2-oxoglutarate metabolism enzyme: EAO79_16480.
* L-Glutamate <=> 2-Oxoglutarate. 2 L-Glutamate + NADP+ <=> L-Glutamine + 2-Oxoglutarate + NADPH + H+ (R00114, EC 1.4.1.13). Catalysed by glutamate synthase (NADPH) large chain: EAO79_14015, EAO79_16955; glutamate synthase (NADPH) small chain: EAO79_14020.
* L-Glutamate <=> L-Glutamyl 5-phosphate. ATP + L-Glutamate <=> ADP + L-Glutamyl 5-phosphate (R00239, EC 2.7.2.11). Catalysed by glutamate 5-kinase: proB (EAO79_12590).
* L-Glutamate <=> N-Acetyl-L-glutamate. Acetyl-CoA + L-Glutamate <=> CoA + N-Acetyl-L-glutamate (R00259, EC 2.3.1.1). Catalysed by amino-acid N-acetyltransferase: EAO79_08815; glutamate N-acetyltransferase / amino-acid N-acetyltransferase: argJ (EAO79_15265).
* N-Acetyl-L-glutamate <=> N-Acetyl-L-glutamate 5-phosphate. ATP + N-Acetyl-L-glutamate <=> ADP + N-Acetyl-L-glutamate 5-phosphate (R02649, EC 2.7.2.8). Catalysed by acetylglutamate kinase: argB (EAO79_15260).
* Uroporphyrinogen I <=> Coproporphyrinogen I. Uroporphyrinogen I <=> Coproporphyrinogen I + 4 CO2 (R04972, EC 4.1.1.37). Catalysed by uroporphyrinogen decarboxylase: hemE.
* Coproporphyrinogen III <=> Coproporphyrin III. Coproporphyrinogen III + 3 Oxygen <=> Coproporphyrin III + 3 Hydrogen peroxide (R04178, EC 1.3.3.15). Catalysed by protoporphyrinogen/coproporphyrinogen III oxidase: EAO79_02430.
* Heme <=> Heme O. Heme + H2O + trans,trans-Farnesyl diphosphate <=> Heme O + Diphosphate (R07411, EC 2.5.1.141). Catalysed by heme o synthase: EAO79_14170.
* Heme O <=> Heme A. Heme O + H2O + 2 Acceptor <=> Heme A + 2 Reduced acceptor (R07412, EC 1.17.99.9). Catalysed by heme a synthase: EAO79_14180.
* Heme <=> Biliverdin. Heme + 6 Reduced ferredoxin + 3 Oxygen + 6 H+ <=> Biliverdin + Fe2+ + CO + 6 Oxidized ferredoxin + 3 H2O (R11579, EC 1.14.15.20). Catalysed by heme oxygenase (biliverdin-producing, ferredoxin): EAO79_02650.
* 3-Phospho-D-glycerate <=> 3-Phospho-D-glyceroyl phosphate. ATP + 3-Phospho-D-glycerate <=> ADP + 3-Phospho-D-glyceroyl phosphate (R01512, EC 2.7.2.3). Catalysed by phosphoglycerate kinase: EAO79_14120.
* 3-Phospho-D-glycerate <=> 3-Phosphonooxypyruvate. 3-Phospho-D-glycerate + NAD+ <=> 3-Phosphonooxypyruvate + NADH + H+ (R01513, EC 1.1.1.95). Catalysed by D-3-phosphoglycerate dehydrogenase / 2-oxoglutarate reductase: EAO79_11645.
* L-Serine <=> Pyruvate. L-Serine <=> Pyruvate + Ammonia (R00220, EC 4.3.1.17, 4.3.1.19). Catalysed by L-serine dehydratase: EAO79_10490; threonine dehydratase: EAO79_10840.
* L-Serine <=> O-Phospho-L-serine. O-Phospho-L-serine + H2O <=> L-Serine + Orthophosphate (R00582, EC 3.1.3.3). Catalysed by phosphoserine phosphatase: serB (EAO79_14240).
* O-Phospho-L-serine <=> 3-Phosphonooxypyruvate. O-Phospho-L-serine + 2-Oxoglutarate <=> 3-Phosphonooxypyruvate + L-Glutamate (R04173, EC 2.6.1.52). Catalysed by phosphoserine aminotransferase: EAO79_10175.
* L-Serine <=> L-Cysteine. L-Serine + Hydrogen sulfide <=> L-Cysteine + H2O (R00891, EC 4.2.1.22). Catalysed by cystathionine beta-synthase: EAO79_00080.
* L-Serine <=> L-Cystathionine. L-Serine + L-Homocysteine <=> L-Cystathionine + H2O (R01290, EC 4.2.1.22). Catalysed by cystathionine beta-synthase: EAO79_00080.
* L-Cystathionine <=> L-Homocysteine. L-Cystathionine + H2O <=> L-Homocysteine + Ammonia + Pyruvate (R01286, EC 4.4.1.13). Catalysed by cysteine-S-conjugate beta-lyase: EAO79_14210, EAO79_18025.
* 2-(2'-Methylthio)ethylmalic acid <=> 3-(2'-Methylthio)ethylmalic acid (R08620, EC 4.2.1.170). Catalysed by 3-isopropylmalate/(R)-2-methylmalate dehydratase large subunit: leuC.
* 2-Oxo-5-methylthiopentanoic acid <=> Homomethionine. 2-Oxo-5-methylthiopentanoic acid + L-Amino acid <=> Homomethionine + 2-Oxo acid (R08622, EC 2.6.1.-). Catalysed by branched-chain amino acid aminotransferase: EAO79_11665.
* L-Homocysteine <=> L-Methionine. 5-Methyltetrahydropteroyltri-L-glutamate + L-Homocysteine <=> Tetrahydropteroyltri-L-glutamate + L-Methionine (R04405, EC 2.1.1.14). Catalysed by 5-methyltetrahydropteroyltriglutamate--homocysteine methyltransferase: EAO79_04925, EAO79_15400.
* L-Homocysteine <=> L-Methionine. S-Methyl-L-methionine + L-Homocysteine <=> 2 L-Methionine (R11063, EC 2.1.1.10). Catalysed by homocysteine S-methyltransferase: EAO79_17545.
* D-Glycerate <=> 2-Phospho-D-glycerate. D-Glycerate + ATP <=> 2-Phospho-D-glycerate + ADP (R08572, EC 2.7.1.165). Catalysed by glycerate 2-kinase: EAO79_18965.
* 2-Phospho-D-glycerate <=> Phosphoenolpyruvate. 2-Phospho-D-glycerate <=> Phosphoenolpyruvate + H2O (R00658, EC 4.2.1.11). Catalysed by enolase 1/2/3: EAO79_10715.
* 2-Phospho-D-glycerate <=> 3-Phospho-D-glycerate (R01518, EC 5.4.2.11). Catalysed by 2,3-bisphosphoglycerate-dependent phosphoglycerate mutase: EAO79_10005.
* Ammonia <=> L-Glutamine. L-Glutamine + H2O <=> L-Glutamate + Ammonia (R00256, EC 3.5.1.2, 6.3.5.5). Catalysed by carbamoyl-phosphate synthase large subunit: EAO79_13920; carbamoyl-phosphate synthase small subunit: EAO79_13915; phosphoribosylformylglycinamidine synthase subunit PurQ / glutaminase: purQ (EAO79_08080).
* L-Proline <=> (S)-1-Pyrroline-5-carboxylate. L-Proline + NAD+ <=> (S)-1-Pyrroline-5-carboxylate + NADH + H+ (R01248, EC 1.5.1.2). Catalysed by pyrroline-5-carboxylate reductase: proC (EAO79_00750).
* L-Proline <=> (S)-1-Pyrroline-5-carboxylate. L-Proline + NADP+ <=> (S)-1-Pyrroline-5-carboxylate + NADPH + H+ (R01251, EC 1.5.1.2). Catalysed by pyrroline-5-carboxylate reductase: proC.
* L-Proline <=> (S)-1-Pyrroline-5-carboxylate. L-Proline + Quinone <=> (S)-1-Pyrroline-5-carboxylate + Hydroquinone (R01253, EC 1.5.5.2). Catalysed by proline dehydrogenase: EAO79_06850; RHH-type transcriptional regulator, proline utilization regulon repressor / proline dehydrogenase / delta 1-pyrroline-5-carboxylate dehydrogenase: EAO79_02255, EAO79_04245.
* ATP + Glycerol <=> ADP + sn-Glycerol 3-phosphate (R00847, EC 2.7.1.30). Catalysed by glycerol kinase: glpK (EAO79_17170).
* Links sn-Glycerol 3-phosphate and Glycerol. sn-Glycerol 3-phosphate + H2O <=> Glycerol + Orthophosphate (R00841, EC 3.1.3.21). Catalysed by glycerol-1-phosphatase: EAO79_15195.
* Links D-Glyceraldehyde and D-Glycerate. D-Glyceraldehyde + NAD+ + H2O <=> D-Glycerate + NADH + H+ (R01752, EC 1.2.1.3). Catalysed by aldehyde dehydrogenase (NAD+): EAO79_10695, EAO79_15825.
* Links Triacylglycerol and 1,2-Diacyl-sn-glycerol. Triacylglycerol + H2O <=> 1,2-Diacyl-sn-glycerol + Fatty acid (R02250, EC 3.1.1.3). Catalysed by triacylglycerol lipase: EAO79_13640.
* Phosphatidate <=> CDP-diacylglycerol. CTP + Phosphatidate <=> Diphosphate + CDP-diacylglycerol (R01799, EC 2.7.7.41). Catalysed by phosphatidate cytidylyltransferase: EAO79_12165.
* Phosphatidate <=> 1-Acyl-sn-glycerol 3-phosphate. Phosphatidate + CoA <=> 1-Acyl-sn-glycerol 3-phosphate + Acyl-CoA (R02241, EC 2.3.1.51). Catalysed by 1-acyl-sn-glycerol-3-phosphate acyltransferase: EAO79_10585, EAO79_14650, EAO79_15990.
* Phosphatidylcholine <=> 1,2-Diacyl-sn-glycerol. Phosphatidylcholine + H2O <=> 1,2-Diacyl-sn-glycerol + Choline phosphate (R01312, EC 3.1.4.3). Catalysed by phospholipase C: EAO79_18610.
* 1,2-Diacyl-sn-glycerol <=> Phosphatidate. ATP + 1,2-Diacyl-sn-glycerol <=> ADP + Phosphatidate (R02240, EC 2.7.1.107). Catalysed by diacylglycerol kinase (ATP): EAO79_01825, EAO79_04865, EAO79_10595, EAO79_11750, EAO79_13310.
* Phosphatidylethanolamine <=> 1,2-Diacyl-sn-glycerol. Phosphatidylethanolamine + H2O <=> 1,2-Diacyl-sn-glycerol + Ethanolamine phosphate (R02052, EC 3.1.4.3). Catalysed by phospholipase C: EAO79_18610.
* ADP <=> ATP. ATP + NDP <=> ADP + Nucleoside triphosphate (R00331, EC 2.7.4.6). Catalysed by nucleoside-diphosphate kinase: EAO79_12555.
* L-Glutamate 5-semialdehyde <=> L-Glutamyl 5-phosphate. L-Glutamate 5-semialdehyde + Orthophosphate + NADP+ <=> L-Glutamyl 5-phosphate + NADPH + H+ (R03313, EC 1.2.1.41). Catalysed by glutamate-5-semialdehyde dehydrogenase: EAO79_12595.
